ecoli_k12-draft (kshitijtandon/fisabio-gapseq-workshop): L-isoleucine degradation I
Organism: an organism or community that the file does not name
28 reactions and 8 genes.

reaction | equation | compartment | EC | gene rule | PMID
Succinyl-CoA:acetyl-CoA C-acyltransferase | CoA + 3-Oxoadipyl-CoA -> Acetyl-CoA + Succinyl-CoA | cytosol | 2.3.1.16 | NP_415915.1 or NP_416728.1 or NP_416844.1 or NP_417321.2 or YP_026272.1 | -
acetyl-CoA:propanoyl-CoA 2-C-acetyltransferase | Acetyl-CoA + Propionyl-CoA <-> CoA + 2-Methylacetoacetyl-CoA | cytosol | 2.3.1.16 | NP_415915.1 or NP_416728.1 or NP_416844.1 or NP_417321.2 or YP_026272.1 | -
butanoyl-CoA:acetyl-CoA C-butanoyltransferase | Acetyl-CoA + Butyryl-CoA <-> CoA + 3-Oxohexanoyl-CoA | cytosol | 2.3.1.16, 2.3.1.9 | NP_415915.1 or NP_416728.1 or NP_416844.1 or NP_417321.2 or YP_026272.1 | -
Octanoyl-CoA:acetyl-CoA C-acyltransferase | Acetyl-CoA + Octanoyl-CoA <-> CoA + 3-Oxodecanoyl-CoA | cytosol | 2.3.1.16 | NP_415915.1 or NP_416728.1 or NP_416844.1 or NP_417321.2 or YP_026272.1 | -
myristoyl-CoA:acetylCoA C-myristoyltransferase | Acetyl-CoA + Myristoyl-CoA <-> CoA + 3-Oxopalmitoyl-CoA | cytosol | 2.3.1.16 | NP_415915.1 or NP_416728.1 or NP_416844.1 or NP_417321.2 or YP_026272.1 | -
Decanoyl-CoA:acetyl-CoA C-acyltransferase | Acetyl-CoA + Decanoyl-CoA <-> CoA + 3-Oxododecanoyl-CoA | cytosol | 2.3.1.16 | NP_415915.1 or NP_416728.1 or NP_416844.1 or NP_417321.2 or YP_026272.1 | -
Hexanoyl-CoA:acetyl-CoA C-acyltransferase | Acetyl-CoA + Hexanoyl-CoA <-> CoA + 3-Oxooctanoyl-CoA | cytosol | 2.3.1.16 | NP_415915.1 or NP_416728.1 or NP_416844.1 or NP_417321.2 or YP_026272.1 | -
rxn03796 | CoA + Benzoyl acetyl-CoA <-> H+ + Acetyl-CoA + Benzoyl-CoA | cytosol | 2.3.1.16 | NP_415915.1 or NP_416728.1 or NP_416844.1 or NP_417321.2 or YP_026272.1 | -
Acyl-CoA:acetyl-CoA C-acyltransferase | Acetyl-CoA + Acyl-CoA <-> CoA + 3-Oxoacyl-CoA | cytosol | 2.3.1.16 | NP_415915.1 or NP_416728.1 or NP_416844.1 or NP_417321.2 or YP_026272.1 | -
Lauroyl-CoA:acetyl-CoA C-acyltransferase | Acetyl-CoA + Lauroyl-CoA <-> CoA + 3-Oxotetradecanoyl-CoA | cytosol | 2.3.1.16 | NP_415915.1 or NP_416728.1 or NP_416844.1 or NP_417321.2 or YP_026272.1 | -
rxn07681 | Acetyl-CoA + OPC6-CoA <-> CoA + 3-Oxo-OPC8-CoA | cytosol | 2.3.1.16 | NP_415915.1 or NP_416728.1 or NP_416844.1 or NP_417321.2 or YP_026272.1 | -
rxn07685 | Acetyl-CoA + OPC4-CoA <-> CoA + 3-Oxo-OPC6-CoA | cytosol | 2.3.1.16 | NP_415915.1 or NP_416728.1 or NP_416844.1 or NP_417321.2 or YP_026272.1 | -
rxn07689 | Acetyl-CoA + (+)-7-Isojasmonic acid CoA <-> CoA + 3-Oxo-OPC4-CoA | cytosol | 2.3.1.16 | NP_415915.1 or NP_416728.1 or NP_416844.1 or NP_417321.2 or YP_026272.1 | -
rxn07727 | Acetyl-CoA + (4Z,7Z,10Z,13Z,16Z,19Z)-Docosahexaenoyl-CoA <-> CoA + (6Z,9Z,12Z,15Z,18Z,21Z)-3-Oxotetracosahexa-6,9,12,15,18,21-enoyl-CoA | cytosol | 2.3.1.16 | NP_415915.1 or NP_416728.1 or NP_416844.1 or NP_417321.2 or YP_026272.1 | -
rxn07743 | Acetyl-CoA + (4Z,7Z,10Z,13Z,16Z)-Docosapentaenoyl-CoA <-> CoA + (6Z,9Z,12Z,15Z,18Z)-3-Oxotetracosapenta-6,9,12,15,18-enoyl-CoA | cytosol | 2.3.1.16 | NP_415915.1 or NP_416728.1 or NP_416844.1 or NP_417321.2 or YP_026272.1 | -
7-methyl-3-oxo-6-octenoyl-CoA:acetyl-CoA C-acyltransferase | CoA + 7-Methyl-3-oxo-6-octenoyl-CoA <-> Acetyl-CoA + 5-Methylhex-4-enoyl-CoA | cytosol | 2.3.1.16 | NP_415915.1 or NP_416728.1 or NP_416844.1 or NP_417321.2 or YP_026272.1 | -
3-methylcrotonyl-CoA:acetyl-CoA C-acyltransferase | CoA + 5-Methyl-3-oxo-4-hexenoyl-CoA <-> H+ + Acetyl-CoA + Dimethylacryloyl-CoA | cytosol | 2.3.1.16 | NP_415915.1 or NP_416728.1 or NP_416844.1 or NP_417321.2 or YP_026272.1 | -
L-Leucine:2-oxoglutarate aminotransferase | 2-Oxoglutarate + L-Leucine <-> L-Glutamate + 4MOP | cytosol | 2.6.1.42 | YP_026247.1 | -
L-Valine:2-oxoglutarate aminotransferase | 2-Oxoglutarate + L-Valine <-> L-Glutamate + 3-Methyl-2-oxobutanoate | cytosol | 2.6.1.42 | YP_026247.1 | -
L-Isoleucine:2-oxoglutarate aminotransferase | 2-Oxoglutarate + L-Isoleucine <-> L-Glutamate + 3MOP | cytosol | 2.6.1.42 | YP_026247.1 | -
(S)-3-methyl-2-oxopentanoate:NAD+ 2-oxidoreductase (CoA-methylbutanoylating) | NAD + CoA + 3MOP -> CO2 + NADH + 2-Methylbutyryl-CoA | cytosol | 1.2.1.25 | NP_414658.1 and NP_415255.1 | -
3-methyl-2-oxobutanoate:NAD+ oxidoreductase (CoA-mehtylpropanoylating) | NAD + CoA + 3-Methyl-2-oxobutanoate -> CO2 + NADH + Isobutyryl-CoA | cytosol | 1.2.1.25 | NP_414658.1 and NP_415255.1 | -
4-methyl-2-oxopentanoate:NAD+ oxidoreductase (CoA-mehtylpropanoylating) | NAD + CoA + 4MOP -> CO2 + NADH + Isovaleryl-CoA | cytosol | 1.2.1.25 | NP_414658.1 and NP_415255.1 | -
(S)-3-Hydroxybutanoyl-CoA hydro-lyase | (S)-3-Hydroxybutyryl-CoA <-> H2O + Crotonyl-CoA | cytosol | 4.2.1.55 | - | -
(3R)-3-Hydroxybutanoyl-CoA hydro-lyase | (R)-3-Hydroxybutanoyl-CoA <-> H2O + Crotonyl-CoA | cytosol | 4.2.1.55 | - | -
rxn03874 | H2O + H+ + Crotonyl-CoA <-> 3-Hydroxybutanoyl-CoA | cytosol | 4.2.1.55 | - | -
acetyl-CoA C-acyltransferase, putative / 3-ketoacyl-CoA thiolase, putative | CoA + 3alpha,7alpha-Dihydroxy-5beta-24-oxocholestanoyl-CoA -> Propionyl-CoA + Chenodeoxyglycocholoyl-CoA | cytosol | 2.3.1.16 | NP_415915.1 or NP_416728.1 or NP_416844.1 or NP_417321.2 or YP_026272.1 | -
3-ketoacyl-CoA thiolase | CoA + 3-Oxostearoyl-CoA -> H+ + Acetyl-CoA + Palmitoyl-CoA | cytosol | 2.3.1.16 | NP_415915.1 or NP_416728.1 or NP_416844.1 or NP_417321.2 or YP_026272.1 | -